One subsystem of Lactobacillus reuteri strain 103v (Tjmoutinho/Lactobacillus), a genome-scale metabolic model of Limosilactobacillus reuteri: 7 reactions and 5 genes.
The model file names no subsystems; reactions are grouped by the subsystem or pathway that their identifiers have in BiGG, VMH, KEGG or MetaCyc, so a group may be only a fragment of its pathway.

1. rxn04723, EC 1.2.1.-
   H2O + NAD + 3-Methylsalicylaldehyde <-> NADH + 2 H+ + 3-Methylsalicylate  (cytosol)
   Genes: 1598_._344_._peg_._788

2. (2-naphthyl)methanol:NAD+ oxidoreductase, EC 1.1.1.1
   NAD + (2-Naphthyl)methanol <-> NADH + H+ + 2-Naphthaldehyde  (cytosol)
   Genes: 1598_._344_._peg_._2213 or 1598_._344_._peg_._2252 or 1598_._344_._peg_._881 or 1598_._344_._peg_._897

3. rxn04737, EC 1.2.1.-
   H2O + NAD + 2-Naphthaldehyde <-> NADH + 2 H+ + 2-Naphthoic acid  (cytosol)
   Genes: 1598_._344_._peg_._788

4. salicylaldehyde:NAD+ oxidoreductase, EC 1.2.1.-, 1.2.1.65
   H2O + NAD + Salicylaldehyde <-> NADH + 2 H+ + SALC  (cytosol)
   Genes: 1598_._344_._peg_._788

5. 1-hydroxymethylnaphthalene:NAD+ oxidoreductase, EC 1.1.1.1
   NAD + 1-Naphthalenemethanol <-> NADH + H+ + 1-Naphthaldehyde  (cytosol)
   Genes: 1598_._344_._peg_._2213 or 1598_._344_._peg_._2252 or 1598_._344_._peg_._881 or 1598_._344_._peg_._897

6. rxn04727, EC 1.2.1.-
   H2O + NAD + 1-Naphthaldehyde <-> NADH + 2 H+ + 1-Naphthoic acid  (cytosol)
   Genes: 1598_._344_._peg_._788

7. rxn04744, EC 1.2.1.-
   H2O + NAD + 4-Hydroxymethylsalicylaldehyde <-> NADH + 2 H+ + 4-Hydroxymethylsalicylate  (cytosol)
   Genes: 1598_._344_._peg_._788

Genes: 1598_._344_._peg_._788, 1598_._344_._peg_._2213, 1598_._344_._peg_._2252, 1598_._344_._peg_._881, 1598_._344_._peg_._897

Subsystem: Naphthalene degradation